Terpenoid backbone biosynthesis in an organism or community that the file does not name
Subsystem of SRR9275246.asm1 (Gibbons-Lab/2021_microbiome_course_data), a genome-scale metabolic model of an organism or community that the file does not name. It holds 4 reactions and 2 genes.
The model file names no subsystems; reactions are grouped by the subsystem or pathway that their identifiers have in BiGG, VMH, KEGG or MetaCyc, so a group may be only a fragment of its pathway.

1. Geranylgeranyltranstransferase (GGTT), EC 2.5.1.81
   Geranylgeranyl diphosphate + Isopentenyl diphosphate => All trans Pentaprenyl diphosphate + Diphosphate  (cytosol)
   Genes: k141_10_33

2. Trans pentaprenyltranstransferase (PPTT), EC 2.5.1.-
   Isopentenyl diphosphate + All trans Pentaprenyl diphosphate => All trans Hexaprenyl diphosphate + Diphosphate  (cytosol)
   Genes: k141_10_33

3. MECDPDH4E
   2-C-methyl-D-erythritol 2,4-cyclodiphosphate + Reduced ferredoxin + H+ <=> Oxidized ferredoxin + 1-hydroxy-2-methyl-2-(E)-butenyl 4-diphosphate + H2O  (cytosol)
   Genes: k141_30_120

4. 2C-methyl-D-erythritol 2,4 cyclodiphosphate dehydratase (MECDPDH_syn)
   2-C-methyl-D-erythritol 2,4-cyclodiphosphate + NADPH => 1-hydroxy-2-methyl-2-(E)-butenyl 4-diphosphate + H2O + NADP+  (cytosol)
   Genes: k141_30_120

Genes: k141_10_33, k141_30_120